R_bromii (behzadk/ParaGEM): Tyrosine, Tryptophan, and Phenylalanine Metabolism
Organism: an organism or community that the file does not name
20 reactions and 23 genes.
The model file names no subsystems; reactions are grouped by the subsystem or pathway that their identifiers have in BiGG, VMH, KEGG or MetaCyc, so a group may be only a fragment of its pathway.

1. 3-deoxy-D-arabino-heptulosonate 7-phosphate synthetase, EC 2.5.1.54
   D-Erythrose 4-phosphate + H2O + Phosphoenolpyruvate -> 2-Dehydro-3-deoxy-D-arabino-heptonate 7-phosphate + Phosphate  (cytosol)
   Genes: ATCC27255_00922

2. 3-dehydroquinate synthase, EC 4.2.3.4
   2-Dehydro-3-deoxy-D-arabino-heptonate 7-phosphate -> 3-Dehydroquinate + Phosphate  (cytosol)
   Genes: ATCC27255_00920 or ATCC27255_00923

3. 3-dehydroquinate dehydratase, irreversible, EC 4.2.1.10
   3-Dehydroquinate -> 3-Dehydroshikimate + H2O  (cytosol)
   Genes: ATCC27255_00473 or ATCC27255_00623

4. Shikimate dehydrogenase, EC 1.1.1.282
   3-Dehydroshikimate + H+ + NADPH <-> NADP+ + Shikimate  (cytosol)
   Genes: ATCC27255_00924

5. Shikimate kinase, EC 2.7.1.71
   ATP + Shikimate -> ADP + H+ + Shikimate 5-phosphate  (cytosol)
   Genes: ATCC27255_00916 or ATCC27255_00923

6. 3-phosphoshikimate 1-carboxyvinyltransferase, EC 2.5.1.19
   Phosphoenolpyruvate + Shikimate 5-phosphate <-> 5-O-(1-Carboxyvinyl)-3-phosphoshikimate + Phosphate  (cytosol)
   Genes: ATCC27255_00919

7. Chorismate synthase, EC 4.2.3.5
   5-O-(1-Carboxyvinyl)-3-phosphoshikimate -> Chorismate + Phosphate  (cytosol)
   Genes: ATCC27255_00918

8. Anthranilate synthase, EC 4.1.3.27
   Chorismate + L-Glutamine -> Anthranilate + L-Glutamate + H+ + Pyruvate  (cytosol)
   Genes: ATCC27255_00745 or (ATCC27255_00745 and ATCC27255_00746)

9. Anthranilate phosphoribosyltransferase, EC 2.4.2.18
   Anthranilate + 5-Phospho-alpha-D-ribose 1-diphosphate -> Diphosphate + N-(5-Phospho-D-ribosyl)anthranilate  (cytosol)
   Genes: ATCC27255_00744 or ATCC27255_00745

10. Phosphoribosylanthranilate isomerase (irreversible), EC 5.3.1.24
   N-(5-Phospho-D-ribosyl)anthranilate -> 1-(2-Carboxyphenylamino)-1-deoxy-D-ribulose 5-phosphate  (cytosol)
   Genes: ATCC27255_01986

11. Indole-3-glycerol-phosphate synthase, EC 4.1.1.48
   1-(2-Carboxyphenylamino)-1-deoxy-D-ribulose 5-phosphate + H+ -> C'-(3-Indolyl)-glycerol 3-phosphate + CO2 + H2O  (cytosol)
   Genes: ATCC27255_00743

12. Tryptophan synthase (indoleglycerol phosphate), EC 4.2.1.20
   C'-(3-Indolyl)-glycerol 3-phosphate + L-Serine -> Glyceraldehyde 3-phosphate + H2O + L-Tryptophan  (cytosol)
   Genes: (ATCC27255_00741 and ATCC27255_00742) or (ATCC27255_00741 and ATCC27255_01077)

13. Tryptophan synthase (indoleglycerol phosphate), EC 4.2.1.20
   C'-(3-Indolyl)-glycerol 3-phosphate -> Glyceraldehyde 3-phosphate + Indole  (cytosol)
   Genes: ATCC27255_00741

14. Tryptophan synthase (indole), EC 4.2.1.20
   Indole + L-Serine -> H2O + L-Tryptophan  (cytosol)
   Genes: ATCC27255_00742 or ATCC27255_01077

15. Phenylalanine transaminase, EC 2.6.1.9
   2-Oxoglutarate + L-Phenylalanine <-> L-Glutamate + Phenylpyruvate  (cytosol)
   Genes: ATCC27255_00190 or ATCC27255_00844 or ATCC27255_01585 or ATCC27255_01943

16. Tyrosine transaminase, EC 2.6.1.1, 2.6.1.5, 2.6.1.57
   2-Oxoglutarate + L-Tyrosine <-> 3-(4-Hydroxyphenyl)pyruvate + L-Glutamate  (cytosol)
   Genes: ATCC27255_00190 or ATCC27255_01585 or ATCC27255_01943

17. Chorismate mutase, EC 5.4.99.5
   Chorismate -> Prephenate  (cytosol)
   Genes: ATCC27255_00917 or ATCC27255_00922

18. Prephenate dehydrogenase, EC 1.3.1.12
   NAD+ + Prephenate -> 3-(4-Hydroxyphenyl)pyruvate + CO2 + NADH  (cytosol)
   Genes: ATCC27255_00921

19. Prephenate dehydratase, EC 4.2.1.91
   H+ + Prephenate -> CO2 + H2O + Phenylpyruvate  (cytosol)
   Genes: ATCC27255_00917

20. Indole 3 pyruvate decarboxylase, EC 4.1.1.74
   H+ + Indolepyruvate <-> CO2 + Indole 3 acetaldehyde  (cytosol)